Valine, leucine and isoleucine degradation in Leptospira biflexa serovar Patoc (strain Patoc 1 / ATCC 23582 / Paris)
Subsystem of Path2Models BMID000000140382, a genome-scale metabolic model of Leptospira biflexa serovar Patoc (strain Patoc 1 / ATCC 23582 / Paris). It holds 22 reactions and 26 genes.
The model assigns no subsystems; reactions are grouped by the KEGG pathway of their KEGG reaction, so a group may be only a fragment of its pathway. Arrows are two-way because the pipeline did not curate directions.

reaction | equation | compartment | EC | gene rule | PMID
Acetyl-CoA:acetyl-CoA C-acetyltransferase | CoA + acetoacetyl-CoA(4-) <-> 2 acetyl-CoA(4-) | intracellular | 2.3.1.16, 2.3.1.9 | LEPBI_I0355 or LEPBI_I0598 or LEPBI_I1790 or LEPBI_I3403 | -
(S)-3-hydroxy-3-methylglutaryl-CoA acetoacetate-lyase (acetyl-CoA-forming) | acetoacetate + acetyl-CoA(4-) <-> (3S)-3-hydroxy-3-methylglutaryl-CoA(5-) | intracellular | 4.1.3.4 | LEPBI_I1932 | -
3-Methylcrotonoyl-CoA:carbon-dioxide ligase (ADP-forming) | H(+) + ADP + phosphate + 3-methylglutaconyl-CoA <-> ATP + 3-methylbut-2-enoyl-CoA + bicarbonate | intracellular | 6.4.1.4 | LEPBI_I0520 | -
3-Hydroxyisopentyl-CoA hydro-lyase | H2O + 3-methylbut-2-enoyl-CoA <-> 3-hydroxyisovaleryl-CoA | intracellular | 4.2.1.17 | LEPBI_I1382 | -
3-methylbutanoyl-CoA:(acceptor) 2,3-oxidoreductase | H(+) + isovaleryl-CoA + FAD <-> H(+) + FADH2 + 3-methylbut-2-enoyl-CoA | intracellular | 1.3.8.4, 1.3.8.7, 1.3.99.10, 1.3.99.3 | LEPBI_I1138 or LEPBI_I0057 or LEPBI_I2302 or LEPBI_I3333 | -
(2S,3S)-3-Hydroxy-2-methylbutanoyl-CoA hydro-liase | H2O + 2-methylbut-2-enoyl-CoA <-> (2S,3S)-3-hydroxy-2-methylbutanoyl-CoA(4-) | intracellular | 4.2.1.17 | LEPBI_I1382 | -
(R)-Methylmalonyl-CoA CoA-carbonylmutase | succinyl-CoA(5-) <-> (R)-methylmalonyl-CoA(5-) | intracellular | 5.4.99.2 | LEPBI_I3196 or LEPBI_II0094 or LEPBI_II0095 | -
(S)-3-Hydroxyisobutyryl-CoA hydro-lyase | H2O + methacrylyl-CoA <-> (S)-3-hydroxyisobutyryl-CoA | intracellular | 4.2.1.17 | LEPBI_I1382 | -
2-methylpropanoyl-CoA:(acceptor) 2,3-oxidoreductase | AH2 + methacrylyl-CoA <-> isobutyryl-CoA + an oxidized electron acceptor | intracellular | 1.3.8.1, 1.3.8.7, 1.3.99.-, 1.3.99.12 | LEPBI_I0057 or LEPBI_I2302 or LEPBI_I3333 | -
(S)-2-methylbutanoyl-CoA:acceptor 2,3-oxidoreductase | AH2 + 2-methylbut-2-enoyl-CoA <-> 2-methylbutanoyl-CoA + an oxidized electron acceptor | intracellular | 1.3.8.1, 1.3.8.7, 1.3.99.12, 1.3.99.2, 1.3.99.3 | LEPBI_I0057 or LEPBI_I2302 or LEPBI_I3333 | -
(S)-2-methylbutanoyl-CoA:enzyme N6-(dihydrolipoyl)lysine S-(2-methylbutanoyl)transferase | dihydrolipoylprotein + 2-methylbutanoyl-CoA <-> CoA + [Dihydrolipoyllysine-residue (2-methylpropanoyl)transferase] S-(2-methylbutanoyl)dihydrolipoyllysine | intracellular | 2.3.1.168 | LEPBI_I1057 or LEPBI_I1903 or LEPBI_I2919 | -
R07604 | H(+) + [Dihydrolipoyllysine-residue (2-methylpropanoyl)transferase] S-(2-methylbutanoyl)dihydrolipoyllysine + Thiamine diphosphate <-> 2-Methyl-1-hydroxybutyl-TPP + Enzyme N6-(lipoyl)lysine | intracellular | 1.2.4.4 | LEPBI_I1057 or LEPBI_I1903 or LEPBI_I2919 | -
R07603 | 2 H(+) + (S)-3-methyl-2-oxovalerate + Thiamine diphosphate <-> CO(2) + 2-Methyl-1-hydroxybutyl-TPP | intracellular | 1.2.4.4 | LEPBI_I1057 or LEPBI_I1903 or LEPBI_I2919 | -
enzyme N6-(dihydrolipoyl)lysine:NAD+ oxidoreductase | H(+) + NADH(2-) + Enzyme N6-(lipoyl)lysine <-> dihydrolipoylprotein + NAD(+) | intracellular | 1.8.1.4 | LEPBI_I1057 or LEPBI_I1903 or LEPBI_I2919 or LEPBI_I1056 or LEPBI_I1058 or LEPBI_I1557 or LEPBI_I1558 or LEPBI_I1559 | -
(S)-Methylmalonate semialdehyde:NAD+ oxidoreductase | H2O + NAD(+) + (S)-methylmalonate semialdehyde <-> 2 H(+) + NADH(2-) + methylmalonate(2-) | intracellular | 1.2.1.3 | LEPBI_I2943 | -
L-leucine:NAD+ oxidoreductase (deaminating) | H(+) + NADH(2-) + NH4(+) + 4-methyl-2-oxopentanoate <-> L-leucine zwitterion + H2O + NAD(+) | intracellular | 1.4.1.9 | LEPBI_I3478 | -
L-Leucine:2-oxoglutarate aminotransferase | 4-methyl-2-oxopentanoate + L-glutamate <-> L-leucine zwitterion + 2-oxoglutarate | intracellular | 2.6.1.42, 2.6.1.6, 2.6.1.67 | LEPBI_I3478 | -
L-Valine:2-oxoglutarate aminotransferase | 3-methyl-2-oxobutanoate + L-glutamate <-> L-valine zwitterion + 2-oxoglutarate | intracellular | 2.6.1.42, 2.6.1.6 | LEPBI_I3478 or LEPBI_I0695 | -
L-Isoleucine:2-oxoglutarate aminotransferase | 2-oxoglutarate + L-isoleucine zwitterion <-> (S)-3-methyl-2-oxovalerate + L-glutamate | intracellular | 2.6.1.42, 2.6.1.67 | LEPBI_I3478 | -
L-Isoleucine:oxygen oxidoreductase (deaminating) | H2O + L-isoleucine zwitterion + dioxygen <-> NH4(+) + hydrogen peroxide + (S)-3-methyl-2-oxovalerate | intracellular | 1.4.3.2 | LEPBI_I3478 | -
L-Valine:NAD+ oxidoreductase(deaminating) | H(+) + NADH(2-) + NH4(+) + 3-methyl-2-oxobutanoate <-> L-valine zwitterion + H2O + NAD(+) | intracellular | 1.4.1.23, 1.4.1.9 | LEPBI_I0695 or LEPBI_I3478 | -
L-3-amino-isobutanoate:2-oxoglutarate aminotransferase | 2-oxoglutarate + (S)-3-aminoisobutyric acid zwitterion <-> L-glutamate + (S)-methylmalonate semialdehyde | intracellular | 2.6.1.22 | LEPBI_I2655 | -

Genes: LEPBI_I1057, LEPBI_I1903, LEPBI_I2919, LEPBI_I1056, LEPBI_I1058, LEPBI_I1557, LEPBI_I1558, LEPBI_I1559, LEPBI_I0355, LEPBI_I0598, LEPBI_I1790, LEPBI_I3403, LEPBI_I1932, LEPBI_I0520, LEPBI_I1382, LEPBI_I1138, LEPBI_I0057, LEPBI_I2302, LEPBI_I3333, LEPBI_I3478, LEPBI_I0695, LEPBI_I3196, LEPBI_II0094, LEPBI_II0095, LEPBI_I2943, LEPBI_I2655